A KEGG organism pathway
Organism: Athalia rosae (coleseed sawfly) (Eukaryotes > Animals > Insects > Hymenoptera) (part 8 of 9)
Derived from the reference map by orthology, which does not show that the pathway is active here.

[Further reactions]
* sn-Glycerol 3-phosphate <=> Glycerone phosphate. sn-Glycerol 3-phosphate + FAD <=> Glycerone phosphate + FADH2 (R00848, EC 1.1.5.3). Catalysed by glycerol-3-phosphate dehydrogenase: Gpo1 (105691910).
* Acylglycerone phosphate <=> O-Alkylglycerone phosphate. Acylglycerone phosphate + Long-chain alcohol <=> O-Alkylglycerone phosphate + Long-chain acid anion (R04311, EC 2.5.1.26). Catalysed by alkyldihydroxyacetonephosphate synthase: Agps (105688426).
* 1-Alkyl-2-acetyl-sn-glycerol <=> 2-Acetyl-1-alkyl-sn-glycero-3-phosphocholine. CDP-choline + 1-Alkyl-2-acetyl-sn-glycerol <=> CMP + 2-Acetyl-1-alkyl-sn-glycero-3-phosphocholine (R04321, EC 2.7.8.2). Catalysed by choline/ethanolamine phosphotransferase: bbc.
* 2-Acetyl-1-alkyl-sn-glycero-3-phosphocholine <=> 1-Organyl-2-lyso-sn-glycero-3-phosphocholine. Acetyl-CoA + 1-Organyl-2-lyso-sn-glycero-3-phosphocholine <=> CoA + 2-Acetyl-1-alkyl-sn-glycero-3-phosphocholine (R03437, EC 2.3.1.67). Catalysed by lysophosphatidylcholine acyltransferase / lyso-PAF acetyltransferase: LPCAT (105688176).
* 1-Organyl-2-lyso-sn-glycero-3-phosphocholine <=> 1-Radyl-2-acyl-sn-glycero-3-phosphocholine. Acyl-CoA + 1-Organyl-2-lyso-sn-glycero-3-phosphocholine <=> CoA + 1-Radyl-2-acyl-sn-glycero-3-phosphocholine (R03438, EC 2.3.1.23). Catalysed by lysophosphatidylcholine acyltransferase / lyso-PAF acetyltransferase: LPCAT.
* 1-Organyl-2-lyso-sn-glycero-3-phosphocholine <=> 1-Radyl-2-acyl-sn-glycero-3-phosphocholine. 1-Radyl-2-acyl-sn-glycero-3-phosphocholine + H2O <=> 1-Organyl-2-lyso-sn-glycero-3-phosphocholine + Carboxylate (R07387, EC 3.1.1.4). Catalysed by secretory phospholipase A2: GXIVsPLA2, 105684415, GIIIspla2, 105688556, 125499719; calcium-independent phospholipase A2: iPLA2-VIA.
* 2-Acetyl-1-alkyl-sn-glycero-3-phosphocholine <=> 1-Organyl-2-lyso-sn-glycero-3-phosphocholine. 2-Acetyl-1-alkyl-sn-glycero-3-phosphocholine + H2O <=> 1-Organyl-2-lyso-sn-glycero-3-phosphocholine + Acetate (R04452, EC 3.1.1.47). Catalysed by platelet-activating factor acetylhydrolase IB subunit alpha: Lis-1 (105685643).
* 1,2-Diacyl-sn-glycerol <=> Phosphatidate. ATP + 1,2-Diacyl-sn-glycerol <=> ADP + Phosphatidate (R02240, EC 2.7.1.107). Catalysed by diacylglycerol kinase (ATP): Dgkepsilon (105686361), 105686694, 105688628, Dgk (105689676), rdgA (105692922).
* N-Acetyl-D-glucosamine 6-phosphate <=> D-Glucosamine 6-phosphate. N-Acetyl-D-glucosamine 6-phosphate + H2O <=> D-Glucosamine 6-phosphate + Acetate (R02059, EC 3.5.1.25). Catalysed by N-acetylglucosamine-6-phosphate deacetylase: 105682888.
* cis-4-Hydroxy-D-proline <=> 1-Pyrroline-4-hydroxy-2-carboxylate. cis-4-Hydroxy-D-proline + Oxygen <=> 1-Pyrroline-4-hydroxy-2-carboxylate + Hydrogen peroxide (R04221, EC 1.4.3.3). Catalysed by D-amino-acid oxidase: Daao2.
* 3-(Methylthio)propanoate <=> 1,2-Dihydroxy-5-(methylthio)pent-1-en-3-one. 1,2-Dihydroxy-5-(methylthio)pent-1-en-3-one + Oxygen <=> 3-(Methylthio)propanoate + Formate + CO (R07363, EC 1.13.11.53). Catalysed by 1,2-dihydroxy-3-keto-5-methylthiopentene dioxygenase: Adi1.
* Phytic acid <=> 1-Diphosinositol pentakisphosphate. ATP + Phytic acid <=> ADP + 1-Diphosinositol pentakisphosphate (R05799, EC 2.7.4.24). Catalysed by inositol-hexakisphosphate/diphosphoinositol-pentakisphosphate 1-kinase: l(1)G0196 (105683586).
* 1-Diphosinositol pentakisphosphate <=> 1D-myo-Inositol 1,5-bis(diphosphate) 2,3,4,6-tetrakisphosphate. ATP + 1-Diphosinositol pentakisphosphate <=> ADP + 1D-myo-Inositol 1,5-bis(diphosphate) 2,3,4,6-tetrakisphosphate (R10548, EC 2.7.4.21). Catalysed by inositol-hexakisphosphate 5-kinase: Ip6k (105686316).
* Phytic acid <=> 5-PP-InsP5. ATP + Phytic acid <=> ADP + 5-PP-InsP5 (R09087, EC 2.7.4.21). Catalysed by inositol-hexakisphosphate 5-kinase: Ip6k.
* 5-PP-InsP5 <=> 1D-myo-Inositol 1,5-bis(diphosphate) 2,3,4,6-tetrakisphosphate. ATP + 5-PP-InsP5 <=> ADP + 1D-myo-Inositol 1,5-bis(diphosphate) 2,3,4,6-tetrakisphosphate (R08964, EC 2.7.4.24). Catalysed by inositol-hexakisphosphate/diphosphoinositol-pentakisphosphate 1-kinase: l(1)G0196.
* 1-Acylglycerol <=> 1-Acyl-sn-glycerol 3-phosphate. ATP + 1-Acylglycerol <=> ADP + 1-Acyl-sn-glycerol 3-phosphate (R02757, EC 2.7.1.94). Catalysed by acylglycerol kinase: Mulk (105691530).
* 1-Acylglycerol <=> 1,2-Diacyl-sn-glycerol. Acyl-CoA + 1-Acylglycerol <=> CoA + 1,2-Diacyl-sn-glycerol (R03755, EC 2.3.1.22). Catalysed by 2-acylglycerol O-acyltransferase 1: 105690417.
* 1-Acylglycerol <=> 1,2-Diacyl-sn-glycerol. 2,3-Dehydroacyl-CoA + 1-Acylglycerol <=> CoA + 1,2-Diacyl-sn-glycerol (R03756, EC 2.3.1.22). Catalysed by 2-acylglycerol O-acyltransferase 1: 105690417.
* Globotriaosylceramide <=> Globoside. H2O + Globoside <=> N-Acetyl-D-galactosamine + Globotriaosylceramide (R05963, EC 3.2.1.52). Catalysed by hexosaminidase: 105689600, 105690239, Hexo1.
* Globoside <=> IV4-alpha-Gal-Gb4Cer. UDP-D-galactose + Globoside <=> UDP + IV4-alpha-Gal-Gb4Cer (R11376, EC 2.4.1.228). Catalysed by lactosylceramide 4-alpha-galactosyltransferase: 105685311.
* NORint <=> NOR2 antigen. UDP-D-galactose + NORint <=> UDP + NOR2 antigen (R11377, EC 2.4.1.228). Catalysed by lactosylceramide 4-alpha-galactosyltransferase: 105685311.
* GM2 <=> GM1. UDP-D-galactose + GM2 <=> UDP + GM1 (R05941, EC 2.4.1.62). Catalysed by ganglioside galactosyltransferase: brn (105689972).
* GM2 <=> GM1. GM1 + H2O <=> GM2 + D-Galactose (R06010, EC 3.2.1.23). Catalysed by beta-galactosidase: 105693172.
* GM3 <=> GM2. GM2 + H2O <=> GM3 + N-Acetyl-D-galactosamine (R06004, EC 3.2.1.52). Catalysed by hexosaminidase: 105689600, 105690239, Hexo1.
* GD2 <=> GD1b. UDP-D-galactose + GD2 <=> UDP + GD1b (R05948, EC 2.4.1.62). Catalysed by ganglioside galactosyltransferase: brn.
* GT2 <=> GT1c. UDP-D-galactose + GT2 <=> UDP + GT1c (R05953, EC 2.4.1.62). Catalysed by ganglioside galactosyltransferase: brn.
* Phosphatidylethanolamine <=> Phosphatidate. Phosphatidylethanolamine + H2O <=> Ethanolamine + Phosphatidate (R02051, EC 3.1.4.4). Catalysed by phospholipase D1/2: Pld; phospholipase D3/4: 105691412.
* CDP-diacylglycerol <=> Phosphatidylglycerophosphate. CDP-diacylglycerol + sn-Glycerol 3-phosphate <=> CMP + Phosphatidylglycerophosphate (R01801, EC 2.7.8.5). Catalysed by CDP-diacylglycerol---glycerol-3-phosphate 3-phosphatidyltransferase: PGS1 (105687253).
* CDP-diacylglycerol + Phosphatidylglycerol <=> Cardiolipin. Phosphatidylglycerol + CDP-diacylglycerol <=> Cardiolipin + CMP (R02030, EC 2.7.8.41). Catalysed by cardiolipin synthase (CMP-forming): CLS (105685593).
* D-Glucose 6-phosphate <=> D-Glucose. ATP + D-Glucose <=> ADP + D-Glucose 6-phosphate (R00299, EC 2.7.1.1). Catalysed by hexokinase: 105683544, Hex-A.
* D-Glucose 6-phosphate <=> D-Glucose. D-Glucose 6-phosphate + H2O <=> D-Glucose + Orthophosphate (R00303, EC 3.1.3.9). Catalysed by glucose-6-phosphatase: 105684698.
* D-Glucose 6-phosphate <=> D-Fructose 6-phosphate (R00771, EC 5.3.1.9). Catalysed by glucose-6-phosphate isomerase: Pgi.
* D-Glucose 6-phosphate <=> 1D-myo-Inositol 3-phosphate (R07324, EC 5.5.1.4). Catalysed by myo-inositol-1-phosphate synthase: Inos (105692719).
* D-Ornithine <=> 5-Amino-2-oxopentanoic acid. D-Ornithine + H2O + Oxygen <=> 5-Amino-2-oxopentanoic acid + Ammonia + Hydrogen peroxide (R02457, EC 1.4.3.3). Catalysed by D-amino-acid oxidase: Daao2.
* Lactosylceramide <=> Glucosylceramide. Lactosylceramide + H2O <=> Glucosylceramide + D-Galactose (R03355, EC 3.2.1.23). Catalysed by beta-galactosidase: 105693172.
* GA2 <=> Asialo-GM1. UDP-D-galactose + GA2 <=> UDP + Asialo-GM1 (R05956, EC 2.4.1.62). Catalysed by ganglioside galactosyltransferase: brn.
* Lactosylceramide sulfate <=> Gangliotriaosylceramide-II3 sulfate. Gangliotriaosylceramide-II3 sulfate + H2O <=> Lactosylceramide sulfate + N-Acetyl-D-galactosamine (R12963, EC 3.2.1.52). Catalysed by hexosaminidase: 105689600, 105690239, Hexo1.
* Glutathione <=> Cys-Gly. Glutathione + H2O <=> Cys-Gly + L-Glutamate (R00494, EC 3.4.19.13). Catalysed by gamma-glutamyltranspeptidase / glutathione hydrolase / leukotriene-C4 hydrolase: 105683107, 105687710.
* Cys-Gly <=> Glycine + L-Cysteine. Cys-Gly + H2O <=> L-Cysteine + Glycine (R00899, EC 3.4.11.1, 3.4.11.2). Catalysed by leucyl aminopeptidase: Dip-B (105685813); aminopeptidase N: 105683479, 105683884, 105687876, 105689608, 105690060, 105693252, 105693430, 105693729; cytosol aminopeptidase: 105687158.
* Glutathione <=> (5-L-Glutamyl)-L-amino acid. Glutathione + L-Amino acid <=> Cys-Gly + (5-L-Glutamyl)-L-amino acid (R01262, EC 2.3.2.2). Catalysed by gamma-glutamyltranspeptidase / glutathione hydrolase / leukotriene-C4 hydrolase: 105683107, 105687710.
* (5-L-Glutamyl)-L-amino acid <=> 5-Oxoproline. (5-L-Glutamyl)-L-amino acid <=> 5-Oxoproline + L-Amino acid (R03749, EC 4.3.2.9). Catalysed by gamma-glutamylcyclotransferase: 105692740.
* Glutathione <=> R-S-Glutathione. RX + Glutathione <=> Halide + R-S-Glutathione (R03522, EC 2.5.1.18). Catalysed by glutathione S-transferase: 105683221, 105688724, 105690386, 105690737, 105692898, 125499684; prostaglandin-H2 D-isomerase / glutathione transferase: GstS4 (105690870), 105693047, 105693058, 105693651.
* R-S-Glutathione <=> R-S-Cysteinylglycine. R-S-Glutathione + H2O <=> R-S-Cysteinylglycine + L-Glutamate (R03916, EC 2.3.2.2). Catalysed by gamma-glutamyltranspeptidase / glutathione hydrolase / leukotriene-C4 hydrolase: 105683107, 105687710.
* R-S-Cysteinylglycine <=> S-Substituted L-cysteine. R-S-Cysteinylglycine + H2O <=> S-Substituted L-cysteine + Glycine (R04951, EC 3.4.11.1, 3.4.11.2). Catalysed by leucyl aminopeptidase: Dip-B; aminopeptidase N: 105683479, 105683884, 105687876, 105689608, 105690060, 105693252, 105693430, 105693729; cytosol aminopeptidase: 105687158.
* Glutathione <=> 5-Oxoproline + Cys-Gly. Glutathione <=> Cys-Gly + 5-Oxoproline (R11861, EC 4.3.2.7). Catalysed by glutathione-specific gamma-glutamylcyclotransferase: 105685990, 105690637.
* Glutathione disulfide <=> Glutathione. Insulin + 2 Glutathione <=> Reduced insulin + Glutathione disulfide (R02824, EC 1.8.4.2). Catalysed by protein-disulfide reductase (glutathione): 105691644.
* Glutathione disulfide <=> Glutathione. Lipid hydroperoxide + 2 Glutathione <=> Lipid + Glutathione disulfide + 2 H2O (R03167, EC 1.11.1.12). Catalysed by phospholipid-hydroperoxide glutathione peroxidase: 105685353.
* Glutathione disulfide <=> Glutathione. Protein dithiol + Glutathione disulfide <=> Protein disulfide + 2 Glutathione (R03915, EC 1.8.4.2). Catalysed by protein-disulfide reductase (glutathione): 105691644.
* Glutathione disulfide <=> Glutathione. Pyrimidodiazepine + Glutathione disulfide + H2O <=> 6-Pyruvoyltetrahydropterin + 2 Glutathione (R03984, EC 1.5.4.1). Catalysed by pyrimidodiazepine synthase: 105691053, 105692545.
* Glutathione disulfide <=> Glutathione. 2 Glutathione + ROOH <=> Glutathione disulfide + H2O + ROH (R12578, EC 1.11.1.27). Catalysed by peroxiredoxin 6: Prx6a.
* Lc4Cer <=> IV2Fuc-Lc4Cer. GDP-L-fucose + Lc4Cer <=> GDP + IV2Fuc-Lc4Cer (R06156, EC 2.4.1.69). Catalysed by galactoside 2-L-fucosyltransferase 1/2: 105690947.
* (Gal)3 (Glc)1 (GlcNAc)1 (Cer)1 <=> Type IB glycolipid. GDP-L-fucose + G00038 <=> GDP + Type IB glycolipid (R06170, EC 2.4.1.69). Catalysed by galactoside 2-L-fucosyltransferase 1/2: 105690947.
* IV3Gala-nLc4-Cer <=> Type II B antigen. GDP-L-fucose + IV3Gala-nLc4-Cer <=> GDP + Type II B antigen (R06027, EC 2.4.1.-). Catalysed by galactoside 2-L-fucosyltransferase 1/2: 105690947.
* Paragloboside <=> IV2Fuc-nLc4Cer. GDP-L-fucose + Paragloboside <=> GDP + IV2Fuc-nLc4Cer (R06024, EC 2.4.1.69). Catalysed by galactoside 2-L-fucosyltransferase 1/2: 105690947.
* Paragloboside <=> IV4Gala-nLc4-Cer. UDP-D-galactose + Paragloboside <=> UDP + IV4Gala-nLc4-Cer (R11375, EC 2.4.1.228). Catalysed by lactosylceramide 4-alpha-galactosyltransferase: 105685311.
* Dolichyl diphosphate <=> Dolichyl phosphate. Dolichyl diphosphate + H2O <=> Dolichyl phosphate + Orthophosphate (R01004, EC 3.6.1.43). Catalysed by dolichyldiphosphatase: 105688196.
* Peptide <=> L-Proline. Peptide + H2O <=> L-Proline + Peptide (R00135, EC 3.4.11.5). Catalysed by cytosol aminopeptidase: 105687158.
* Pyridoxal <=> Pyridoxal phosphate. Pyridoxal phosphate + H2O <=> Pyridoxal + Orthophosphate (R00173, EC 3.1.3.74). Catalysed by pyridoxal phosphate phosphatase PHOSPHO2: 105687217.
* L-Asparagine <=> L-Aspartate. L-Asparagine + H2O <=> L-Aspartate + Ammonia (R00485, EC 3.5.1.1). Catalysed by L-asparaginase / beta-aspartyl-peptidase: 105688481.
* L-Asparagine <=> L-Aspartate. ATP + L-Aspartate + L-Glutamine + H2O <=> AMP + Diphosphate + L-Asparagine + L-Glutamate (R00578, EC 6.3.5.4). Catalysed by asparagine synthase (glutamine-hydrolysing): AsnS (105683671).
* IDP <=> IMP. IDP + H2O <=> IMP + Orthophosphate (R00961, EC 3.6.1.6). Catalysed by ectonucleoside triphosphate diphosphohydrolase 5/6: 105693519; soluble calcium-activated nucleotidase 1: 105687242.
* ITP <=> IMP. ITP + H2O <=> IMP + Diphosphate (R00720, EC 3.6.1.66). Catalysed by XTP/dITP diphosphohydrolase: 105687014.
* ITP <=> IDP. ATP + IDP <=> ADP + ITP (R00722, EC 2.7.4.6). Catalysed by nucleoside-diphosphate kinase: awd, 105690242, nmdyn-D7.
* Ethanol <=> Acetaldehyde. Ethanol + NADP+ <=> Acetaldehyde + NADPH + H+ (R00746, EC 1.1.1.2). Catalysed by alcohol dehydrogenase (NADP+): 105693440.
* Ethanol <=> Acetaldehyde. Ethanol + NAD+ <=> Acetaldehyde + NADH + H+ (R00754, EC 1.1.1.1). Catalysed by S-(hydroxymethyl)glutathione dehydrogenase / alcohol dehydrogenase: Fdh.
* D-Sorbitol <=> D-Fructose. D-Sorbitol + NAD+ <=> D-Fructose + NADH + H+ (R00875, EC 1.1.1.14). Catalysed by L-iditol 2-dehydrogenase: 105683062.
* P1,P4-Bis(5'-uridyl) tetraphosphate <=> UTP. P1,P4-Bis(5'-uridyl) tetraphosphate + H2O <=> UTP + UMP (R00969, EC 3.6.1.17). Catalysed by bis(5'-nucleosidyl)-tetraphosphatase: Apf.
* Dolichyl phosphate D-mannose <=> GDP-mannose + Dolichyl phosphate. GDP-mannose + Dolichyl phosphate <=> GDP + Dolichyl phosphate D-mannose (R01009, EC 2.4.1.83). Catalysed by dolichol-phosphate mannosyltransferase: Dpm1 (105684673); dolichol-phosphate mannosyltransferase subunit 3: Dpm3 (105692758).
* D-Ribose <=> D-Ribose 5-phosphate. ATP + D-Ribose <=> ADP + D-Ribose 5-phosphate (R01051, EC 2.7.1.15). Catalysed by ribokinase: 105693919.
* ADP-ribose <=> D-Ribose 5-phosphate. ADP-ribose + H2O <=> AMP + D-Ribose 5-phosphate (R01054, EC 3.6.1.13). Catalysed by ADP-ribose diphosphatase: 105684148.
* Histamine <=> L-Histidine. L-Histidine <=> Histamine + CO2 (R01167, EC 4.1.1.22). Catalysed by histidine decarboxylase: Hdc (105691189).
* P1,P4-Bis(5'-guanosyl) tetraphosphate <=> GTP. P1,P4-Bis(5'-guanosyl) tetraphosphate + H2O <=> GTP + GMP (R01232, EC 3.6.1.17). Catalysed by bis(5'-nucleosidyl)-tetraphosphatase: Apf.
* 2-Oxosuccinamate <=> Oxaloacetate. 2-Oxosuccinamate + H2O <=> Oxaloacetate + Ammonia (R00348, EC 3.5.1.3). Catalysed by omega-amidase: 105691945.
* Acyl-[acyl-carrier protein] <=> trans-2,3-Dehydroacyl-[acyl-carrier protein]. Acyl-[acyl-carrier protein] + NADP+ <=> trans-2,3-Dehydroacyl-[acyl-carrier protein] + NADPH + H+ (R01404, EC 1.3.1.-). Catalysed by fatty acid synthase, animal type: 105682913, 105683475, 105683507, 105685066, FASN1; mitochondrial enoyl-[acyl-carrier protein] reductase / trans-2-enoyl-CoA reductase: 105692755.
* D-Xylose <=> D-Xylonolactone. D-Xylose + NADP+ <=> D-Xylonolactone + NADPH + H+ (R01430, EC 1.1.1.179). Catalysed by dihydrodiol dehydrogenase / D-xylose 1-dehydrogenase (NADP): 105690250.
* D-Xylose <=> Xylitol. Xylitol + NADP+ <=> D-Xylose + NADPH + H+ (R01431, EC 1.1.1.21). Catalysed by aldehyde reductase: 105686081, 105686105, 105686116, 105688981.
* Cob(I)alamin <=> Cobamide coenzyme. ATP + Cob(I)alamin <=> Triphosphate + Cobamide coenzyme (R01492, EC 2.5.1.17). Catalysed by cob(I)alamin adenosyltransferase: 105690625.
* Deoxycytidine <=> dCMP. dCMP + H2O <=> Deoxycytidine + Orthophosphate (R01664, EC 3.1.3.5, 3.1.3.89). Catalysed by 5'-nucleotidase: Nt5b; 5'-deoxynucleotidase: 105685264; 5'-nucleotidase: 105688946.
* Deoxycytidine <=> dCMP. ATP + Deoxycytidine <=> ADP + dCMP (R01666, EC 2.7.1.145). Catalysed by deoxynucleoside kinase: dnk.
* Pyridoxal <=> Pyridoxamine. Pyridoxamine + H2O + Oxygen <=> Pyridoxal + Ammonia + Hydrogen peroxide (R01710, EC 1.4.3.5). Catalysed by pyridoxamine 5'-phosphate oxidase: 105691203, 105693770.
* Pyridoxal <=> Pyridoxine. Pyridoxine + Oxygen <=> Pyridoxal + Hydrogen peroxide (R01711, EC 1.4.3.5). Catalysed by pyridoxamine 5'-phosphate oxidase: 105691203, 105693770.
* (R)-S-Lactoylglutathione <=> (R)-Lactate. (R)-S-Lactoylglutathione + H2O <=> Glutathione + (R)-Lactate (R01736, EC 3.1.2.6). Catalysed by hydroxyacylglutathione hydrolase: 105685535.
* D-Sorbitol <=> alpha-D-Glucose. D-Sorbitol + NADP+ <=> alpha-D-Glucose + NADPH + H+ (R01787, EC 1.1.1.21). Catalysed by aldehyde reductase: 105686081, 105686105, 105686116, 105688981.
* Sedoheptulose <=> Sedoheptulose 7-phosphate. ATP + Sedoheptulose <=> ADP + Sedoheptulose 7-phosphate (R01844, EC 2.7.1.14). Catalysed by sedoheptulokinase: 105692134.
* D-Glucosamine <=> D-Glucosamine 6-phosphate. ATP + D-Glucosamine <=> ADP + D-Glucosamine 6-phosphate (R01961, EC 2.7.1.1). Catalysed by hexokinase: 105683544, Hex-A.
* Imidazole-4-acetaldehyde <=> Imidazole-4-acetate. Imidazole-4-acetaldehyde + NAD+ + H2O <=> Imidazole-4-acetate + NADH + H+ (R04065, EC 1.2.1.3). Catalysed by aldehyde dehydrogenase (NAD+): Aldh, 105690384; aldehyde dehydrogenase family 7 member A1: Aldh7A1.
* N-Methylhistamine <=> Methylimidazole acetaldehyde. N-Methylhistamine + H2O + Oxygen <=> Methylimidazole acetaldehyde + Ammonia + Hydrogen peroxide (R04674, EC 1.4.3.4). Catalysed by monoamine oxidase: 105689232.
* Methylimidazole acetaldehyde <=> Methylimidazoleacetic acid. Methylimidazole acetaldehyde + NAD+ + H2O <=> Methylimidazoleacetic acid + NADH + H+ (R04996, EC 1.2.1.5). Catalysed by aldehyde dehydrogenase (NAD(P)+): 105687538, Aldh-III.
* 5alpha-Pregnane-3,20-dione <=> Progesterone. 5alpha-Pregnane-3,20-dione + NADP+ <=> Progesterone + NADPH + H+ (R02208, EC 1.3.1.22). Catalysed by 3-oxo-5-alpha-steroid 4-dehydrogenase 3 / polyprenol reductase: 105685902.
* Arachidonate <=> Phosphatidylcholine. Phosphatidylcholine + H2O <=> 1-Acyl-sn-glycero-3-phosphocholine + Arachidonate (R01317, EC 3.1.1.4). Catalysed by secretory phospholipase A2: GXIVsPLA2, 105684415, GIIIspla2, 105688556, 125499719; calcium-independent phospholipase A2: iPLA2-VIA.
* Prostaglandin D2 <=> Prostaglandin H2. Prostaglandin H2 <=> Prostaglandin D2 (R02266, EC 5.3.99.2). Catalysed by prostaglandin-H2 D-isomerase / glutathione transferase: GstS4, 105693047, 105693058, 105693651.
* Nicotinamide-beta-riboside <=> Nicotinamide. Nicotinamide-beta-riboside + Orthophosphate <=> Nicotinamide + alpha-D-Ribose 1-phosphate (R02294, EC 2.4.2.1). Catalysed by purine-nucleoside phosphorylase: 105693539.
* Nicotinamide-beta-riboside <=> Nicotinamide D-ribonucleotide. Nicotinamide D-ribonucleotide + H2O <=> Nicotinamide-beta-riboside + Orthophosphate (R02323, EC 3.1.3.5). Catalysed by 5'-nucleotidase: Nt5b; 5'-nucleotidase: 105688946.
* Nicotinamide-beta-riboside <=> Nicotinamide D-ribonucleotide. ATP + Nicotinamide-beta-riboside <=> ADP + Nicotinamide D-ribonucleotide (R02324, EC 2.7.1.22). Catalysed by nicotinamide/nicotinate riboside kinase: Nrk1.
* Bilirubin <=> Bilirubin beta-diglucuronide. 2 UDP-glucuronate + Bilirubin <=> 2 UDP + Bilirubin beta-diglucuronide (R02389, EC 2.4.1.17). Catalysed by glucuronosyltransferase: 105683082, 105685103, 105686812, 105686870, 105687057, 105687230, 105687360, 105687625, 105687979, 105690017, 105690018, 105690019, 105690204, 105690205, 105690352, 105691798, 105692175, 110117223, 125500558, 125500559.
* Bilirubin <=> Biliverdin. Bilirubin + NAD+ <=> Biliverdin + NADH + H+ (R02391, EC 1.3.1.24). Catalysed by biliverdin reductase / flavin reductase: 105686570.
* Bilirubin <=> Biliverdin. Bilirubin + NADP+ <=> Biliverdin + NADPH + H+ (R02393, EC 1.3.1.24). Catalysed by biliverdin reductase / flavin reductase: 105686570.
* Cysteamine <=> Hypotaurine. Cysteamine + Oxygen <=> Hypotaurine (R02467, EC 1.13.11.19). Catalysed by cysteamine dioxygenase: 105688498.
* Deoxycytidine <=> Deoxyuridine. Deoxycytidine + H2O <=> Deoxyuridine + Ammonia (R02485, EC 3.5.4.5). Catalysed by cytidine deaminase: 105687501.
* Deoxyuridine <=> dUMP. ATP + Deoxyuridine <=> ADP + dUMP (R02099, EC 2.7.1.145). Catalysed by deoxynucleoside kinase: dnk.
* Deoxyuridine <=> dUMP. dUMP + H2O <=> Deoxyuridine + Orthophosphate (R02102, EC 3.1.3.5, 3.1.3.89). Catalysed by 5'-nucleotidase: Nt5b; 5'-deoxynucleotidase: 105685264; 5'-nucleotidase: 105688946.
* Deoxyuridine <=> Uracil. Deoxyuridine + Orthophosphate <=> Uracil + 2-Deoxy-D-ribose 1-phosphate (R02484, EC 2.4.2.3, 2.4.2.1). Catalysed by uridine phosphorylase: 105683541; purine-nucleoside phosphorylase: 105693539.
* Cinnamoyl-CoA <=> trans-Cinnamate. ATP + trans-Cinnamate + CoA <=> AMP + Diphosphate + Cinnamoyl-CoA (R02255, EC 6.2.1.12). Catalysed by 4-coumarate--CoA ligase: 105687986, 105688782, 125500782.
* (R)-Lactaldehyde <=> Methylglyoxal. (R)-Lactaldehyde + NAD+ <=> Methylglyoxal + NADH + H+ (R02527, EC 1.1.1.79). Catalysed by glyoxylate/hydroxypyruvate reductase: 105684251.
* (R)-S-Lactoylglutathione <=> Methylglyoxal. (R)-S-Lactoylglutathione <=> Glutathione + Methylglyoxal (R02530, EC 4.4.1.5). Catalysed by lactoylglutathione lyase: 105683313.
* Prostaglandin F2alpha <=> Prostaglandin E2. Prostaglandin F2alpha + NADP+ <=> Prostaglandin E2 + NADPH + H+ (R02581, EC 1.1.1.184, 1.1.1.189). Catalysed by carbonyl reductase 1: 105685315; carbonyl reductase 3: 105686859, 105686860.
* Prostaglandin E2 <=> Prostaglandin H2. Prostaglandin H2 <=> Prostaglandin E2 (R02265, EC 5.3.99.3). Catalysed by microsomal prostaglandin-E synthase 2: Su(P) (105693265); cytosolic prostaglandin-E synthase: p23 (105687135).
* N-Trimethyl-2-aminoethylphosphonate <=> CMP-N-trimethyl-2-aminoethylphosphonate. CTP + N-Trimethyl-2-aminoethylphosphonate <=> Diphosphate + CMP-N-trimethyl-2-aminoethylphosphonate (R02590, EC 2.7.7.15). Catalysed by choline-phosphate cytidylyltransferase: 105691922.
* CMP-N-trimethyl-2-aminoethylphosphonate <=> Diacylglyceryl-N-trimethyl-2-aminoethylphosphonate. CMP-N-trimethyl-2-aminoethylphosphonate + 1,2-Diacyl-sn-glycerol <=> CMP + Diacylglyceryl-N-trimethyl-2-aminoethylphosphonate (R04922, EC 2.7.8.2). Catalysed by choline/ethanolamine phosphotransferase: bbc.
* beta-D-Fructose 6-phosphate <=> alpha-D-Glucose 6-phosphate. alpha-D-Glucose 6-phosphate <=> beta-D-Fructose 6-phosphate (R02740, EC 5.3.1.9). Catalysed by glucose-6-phosphate isomerase: Pgi.
* 2-Deoxy-D-ribose 1-phosphate <=> 2-Deoxy-D-ribose 5-phosphate (R02749, EC 5.4.2.7). Catalysed by phosphoglucomutase / phosphopentomutase: Pgm2a.
* 2-Deoxy-D-ribose 5-phosphate <=> D-Glyceraldehyde 3-phosphate. 2-Deoxy-D-ribose 5-phosphate <=> D-Glyceraldehyde 3-phosphate + Acetaldehyde (R01066, EC 4.1.2.4). Catalysed by deoxyribose-phosphate aldolase: Dera (105688598).
* 2-Deoxy-D-ribose 5-phosphate <=> Deoxyribose. 2-Deoxy-D-ribose 5-phosphate + ADP <=> Deoxyribose + ATP (R02750, EC 2.7.1.15). Catalysed by ribokinase: 105693919.
* (3R)-3-Hydroxyacyl-[acyl-carrier protein] <=> trans-2,3-Dehydroacyl-[acyl-carrier protein]. (3R)-3-Hydroxyacyl-[acyl-carrier protein] <=> trans-2,3-Dehydroacyl-[acyl-carrier protein] + H2O (R10208, EC 4.2.1.-). Catalysed by 3-hydroxyacyl-thioester dehydratase, animal type: 105689652.
* P1,P4-Bis(5'-xanthosyl) tetraphosphate <=> XTP. P1,P4-Bis(5'-xanthosyl) tetraphosphate + H2O <=> XTP + Xanthosine 5'-phosphate (R02805, EC 3.6.1.17). Catalysed by bis(5'-nucleosidyl)-tetraphosphatase: Apf.
* XTP <=> Xanthosine 5'-phosphate. XTP + H2O <=> Xanthosine 5'-phosphate + Diphosphate (R02720, EC 3.6.1.66). Catalysed by XTP/dITP diphosphohydrolase: 105687014.
* 5-Hydroxyindoleacetaldehyde <=> Serotonin. Serotonin + H2O + Oxygen <=> 5-Hydroxyindoleacetaldehyde + Ammonia + Hydrogen peroxide (R02908, EC 1.4.3.4). Catalysed by monoamine oxidase: 105689232.
* Pantetheine <=> Pantetheine 4'-phosphate. ATP + Pantetheine <=> ADP + Pantetheine 4'-phosphate (R02971, EC 2.7.1.33). Catalysed by type II pantothenate kinase: fbl.
* Leukotriene B4 <=> Leukotriene A4. Leukotriene A4 + H2O <=> Leukotriene B4 (R03057, EC 3.3.2.6). Catalysed by leukotriene-A4 hydrolase: 105689560.
* 5(S)-HPETE <=> 5(S)-HETE. 2 Glutathione + 5(S)-HPETE <=> Glutathione disulfide + 5(S)-HETE + H2O (R07034, EC 1.11.1.12). Catalysed by phospholipid-hydroperoxide glutathione peroxidase: 105685353.
* 3-Mercaptolactate <=> Mercaptopyruvate. 3-Mercaptolactate + NAD+ <=> Mercaptopyruvate + NADH + H+ (R03104, EC 1.1.1.27). Catalysed by L-lactate dehydrogenase: 105691036, 105691048, 105691050, 125502051.
* 4-Trimethylammoniobutanal <=> 4-Trimethylammoniobutanoate. 4-Trimethylammoniobutanal + NAD+ + H2O <=> 4-Trimethylammoniobutanoate + NADH + H+ (R03283, EC 1.2.1.3). Catalysed by aldehyde dehydrogenase (NAD+): Aldh, 105690384; aldehyde dehydrogenase family 7 member A1: Aldh7A1.
* 4-Trimethylammoniobutanoate <=> Carnitine. 4-Trimethylammoniobutanoate + 2-Oxoglutarate + Oxygen <=> Carnitine + Succinate + CO2 (R02397, EC 1.14.11.1). Catalysed by gamma-butyrobetaine dioxygenase: 105688365, 105688485.
* Pseudouridine <=> Pseudouridine 5'-phosphate. ATP + Pseudouridine <=> ADP + Pseudouridine 5'-phosphate (R03315, EC 2.7.1.83). Catalysed by pseudouridylate synthase / pseudouridine kinase: 105691177.
* Protein lysine <=> Procollagen 5-hydroxy-L-lysine. Protein lysine + 2-Oxoglutarate + Oxygen <=> Procollagen 5-hydroxy-L-lysine + Succinate + CO2 (R03376, EC 1.14.11.4). Catalysed by lysyl hydroxylase/galactosyltransferase/glucosyltransferase: Plod (105689017).
* Procollagen 5-hydroxy-L-lysine <=> 5-(D-Galactosyloxy)-L-lysine-procollagen. UDP-alpha-D-galactose + Procollagen 5-hydroxy-L-lysine <=> UDP + 5-(D-Galactosyloxy)-L-lysine-procollagen (R03380, EC 2.4.1.50). Catalysed by collagen beta-1,O-galactosyltransferase: 105692397; lysyl hydroxylase/galactosyltransferase/glucosyltransferase: Plod.
* L-Hydroxylysine <=> 5-Phosphooxy-L-lysine. GTP + L-Hydroxylysine <=> GDP + 5-Phosphooxy-L-lysine (R03378, EC 2.7.1.81). Catalysed by hydroxylysine kinase: 105693997.
* 1-(1-Alkenyl)-sn-glycero-3-phosphoethanolamine <=> sn-Glycero-3-phosphoethanolamine. 1-(1-Alkenyl)-sn-glycero-3-phosphoethanolamine + H2O <=> Aldehyde + sn-Glycero-3-phosphoethanolamine (R03415, EC 3.3.2.2). Catalysed by alkenylglycerophosphocholine hydrolase: 105682896.
* 1D-myo-Inositol 3,4,5,6-tetrakisphosphate <=> 1D-myo-Inositol 1,3,4,5,6-pentakisphosphate. ATP + 1D-myo-Inositol 3,4,5,6-tetrakisphosphate <=> ADP + 1D-myo-Inositol 1,3,4,5,6-pentakisphosphate (R03479, EC 2.7.1.134). Catalysed by inositol-1,3,4-trisphosphate 5/6-kinase / inositol-tetrakisphosphate 1-kinase: 105690793.
* Phylloquinone <=> Vitamin K1 epoxide. Phylloquinone + Oxidized dithiothreitol + H2O <=> Vitamin K1 epoxide + Dithiothreitol (R03511, EC 1.17.4.4). Catalysed by vitamin-K-epoxide reductase (warfarin-sensitive): Vkor (105688833).
* Vitamin K1 epoxide <=> Phylloquinol. Gla protein + Vitamin K1 epoxide + H2O <=> Gla protein precursor + Phylloquinol + CO2 + Oxygen (R05144, EC 4.1.1.90). Catalysed by vitamin K-dependent gamma-carboxylase: GC (105689579).
* 2-Hydroxyglutarate <=> 2-Oxoglutarate. 2-Hydroxyglutarate + FAD <=> 2-Oxoglutarate + FADH2 (R03534, EC 1.1.99.2). Catalysed by 2-hydroxyglutarate dehydrogenase: L2HGDH (105691471).
* Carbamate <=> Carbamoyl phosphate. ATP + Carbamate <=> ADP + Carbamoyl phosphate (R01395, EC 6.3.5.5). Catalysed by carbamoyl-phosphate synthase / aspartate carbamoyltransferase / dihydroorotase: rudimentary.
* Hydrogen selenide <=> Selenophosphoric acid. ATP + Hydrogen selenide + H2O <=> AMP + Selenophosphoric acid + Orthophosphate (R03595, EC 2.7.9.3). Catalysed by selenide, water dikinase: Sps1 (105687416).
* Selenophosphoric acid <=> L-Selenocysteinyl-tRNA(Sec). O-Phosphoseryl-tRNA(Sec) + Selenophosphoric acid + H2O <=> L-Selenocysteinyl-tRNA(Sec) + 2 Orthophosphate (R08224, EC 2.9.1.2). Catalysed by O-phospho-L-seryl-tRNASec:L-selenocysteinyl-tRNA synthase: SecS (105688357).
* Linoleate <=> Phosphatidylcholine. Phosphatidylcholine + H2O <=> 1-Acyl-sn-glycero-3-phosphocholine + Linoleate (R07064, EC 3.1.1.4). Catalysed by secretory phospholipase A2: GXIVsPLA2, 105684415, GIIIspla2, 105688556, 125499719; calcium-independent phospholipase A2: iPLA2-VIA.
* Glutaminyl-tRNA <=> L-Glutamine. ATP + L-Glutamine + tRNA(Gln) <=> AMP + Diphosphate + Glutaminyl-tRNA (R03652, EC 6.1.1.18). Catalysed by glutaminyl-tRNA synthetase: GlnRS (105690362).
* 5,6-Dihydroxyindole <=> Indole-5,6-quinone. 2 5,6-Dihydroxyindole + Oxygen <=> 2 Indole-5,6-quinone + 2 H2O (R04884, EC 1.14.18.1). Catalysed by tyrosinase: PPO.
* 2-Dehydro-3-deoxy-L-fuconate <=> L-Fuconate. L-Fuconate <=> 2-Dehydro-3-deoxy-L-fuconate + H2O (R03688, EC 4.2.1.68). Catalysed by L-fuconate dehydratase: 105693727.
* Aminoacetone <=> Methylglyoxal. Aminoacetone + H2O + Oxygen <=> Methylglyoxal + Ammonia + Hydrogen peroxide (R02529, EC 1.4.3.4). Catalysed by monoamine oxidase: 105689232.
* Tryparedoxin <=> Tryparedoxin disulfide. 2'-Deoxyribonucleoside diphosphate + Tryparedoxin disulfide + H2O <=> Ribonucleoside diphosphate + Tryparedoxin (R08363, EC 1.17.4.1). Catalysed by ribonucleoside-diphosphate reductase subunit M1: RnrL; ribonucleoside-diphosphate reductase subunit M2: RnrS.
* Protein lysine <=> Protein N6-methyl-L-lysine. Protein lysine + S-Adenosyl-L-methionine <=> Protein N6-methyl-L-lysine + S-Adenosyl-L-homocysteine (R03875, EC 2.1.1.354, 2.1.1.355, 2.1.1.356, 2.1.1.357, 2.1.1.360, 2.1.1.361, 2.1.1.60). Catalysed by [histone H3]-lysine4 N-trimethyltransferase ASH1L: ash1 (105688852); [histone H3]-lysine9 N-trimethyltransferase EHMT: G9a (105684864); [histone H3]-lysine36 N-dimethyltransferase NSD2: NSD (105692223); [histone H3]-lysine4/36 N-trimethyltransferase SMYD: Smyd3 (105683467); [histone H3]-lysine79 N-trimethyltransferase: gpp (105687491); [histone H4]-lysine20 N-methyltransferase SETD8: Set8 (105685147); [histone H3]-lysine27 N-trimethyltransferase EZH2: E(z) (105693746); [histone H3]-lysine36 N-dimethyltransferase SETMAR: 105683731; calmodulin-lysine N-methyltransferase: 105691474.
* Protein N6-methyl-L-lysine <=> Protein N6,N6-dimethyl-L-lysine. S-Adenosyl-L-methionine + Protein N6-methyl-L-lysine <=> S-Adenosyl-L-homocysteine + Protein N6,N6-dimethyl-L-lysine (R04866, EC 2.1.1.354, 2.1.1.355, 2.1.1.356, 2.1.1.357, 2.1.1.360, 2.1.1.60). Catalysed by [histone H3]-lysine4 N-trimethyltransferase ASH1L: ash1; [histone H3]-lysine9 N-trimethyltransferase EHMT: G9a; [histone H3]-lysine36 N-dimethyltransferase NSD2: NSD; [histone H3]-lysine4/36 N-trimethyltransferase SMYD: Smyd3; [histone H3]-lysine79 N-trimethyltransferase: gpp; [histone H3]-lysine27 N-trimethyltransferase EZH2: E(z); [histone H3]-lysine36 N-dimethyltransferase SETMAR: 105683731; calmodulin-lysine N-methyltransferase: 105691474.

This pathway is Metabolic pathways - Athalia rosae (coleseed sawfly).
KEGG pathway aroa01100
